One subsystem of blankName (saracardoso/Metabolic_Models), a genome-scale metabolic model of Homo sapiens: 63 reactions and 50 genes.

- ATP + glycerate -> 3-phospho-D-glycerate + ADP + H+ in the cytosol. MAR00457 (EC 2.7.1.31), encoded by GLYCTK. PMID 16753811, 216417, 2537226, 6252205. Closed in the default model.
- 3-phospho-D-glycerate + NAD+ -> 3-phosphonooxypyruvate + H+ + NADH in the cytosol. MAR03839 (EC 1.1.1.95), encoded by PHGDH or UBAC2. PMID 14645240. Closed in the default model.
- 3-phosphonooxypyruvate + glutamate -> 3-phosphoserine + AKG in the cytosol. MAR03841 (EC 2.6.1.52), encoded by PSAT1. PMID 12633500, 6089514. Closed in the default model.
- 3-phosphoserine + H2O -> Pi + serine in the cytosol. MAR03843 (EC 3.1.3.3), encoded by VPS29 or PSPH. PMID 4307821. Closed in the default model.
- serine + THF -> 5,10-methylene-THF + glycine + H2O in the cytosol. MAR03845 (EC 2.1.2.1), encoded by SHMT1. PMID 10762066, 6821365, 8505317. Closed in the default model.
- glycine + SAM -> H+ + SAH + sarcosine in the cytosol. MAR03901 (EC 2.1.1.20), encoded by GNMT. PMID 9597750.
- formaldehyde + H+ + NADPH + sarcosine <-> dimethylglycine + H2O + NADP+ in the cytosol. MAR04700 (EC 1.5.8.4), encoded by PDPR or DMGDH.
- arginine + glycine <-> guanidinoacetate + ornithine in the cytosol. MAR04582 (EC 2.1.4.1), encoded by GATM. PMID 15465786, 9148748.
- glycine + hexanoyl-CoA -> CoA + H+ + Hexanoyl-Glycine in the cytosol. Formation of Hexanoyl-Glycine (EC 2.3.1.13), encoded by GLYAT. PMID 500826, 8283379, 22133302, 8725270. Closed in the default model.
- glycine + Suberyl Coenzyme A -> CoA + H+ + Suberyl-Glycine in the cytosol. Formation of Suberyl-Glycine (EC 2.3.1.13), encoded by GLYAT. PMID 2775902, 947635. Closed in the default model.
- serine -> H+ + NH3 + pyruvate in the cytosol. MAR03883 (EC 4.3.1.17, 4.3.1.19), encoded by SDS or SDSL or SRR. PMID 4433562. Closed in the default model.
- pyruvate + serine -> alanine + hydroxypyruvate in the cytosol. MAR04198 (EC 2.6.1.51), encoded by AGXT. PMID 10347152, 6469715.
- serine -> dehydroalanine + H2O in the cytosol. MAR04200 (EC 4.3.1.17, 4.3.1.19), encoded by SDS or SDSL or SRR. PMID 4433562. Closed in the default model.
- dehydroalanine + H2O -> H+ + NH3 + pyruvate in the cytosol. MAR03974 (EC 4.3.1.17, 4.3.1.19), encoded by SDS or SDSL or SRR. PMID 15618015, 4156834. Closed in the default model.
- ATP + glycerate -> 3-phospho-D-glycerate + ADP + H+ in the mitochondria. MAR00460 (EC 2.7.1.31), encoded by GLYCTK. PMID 16753811, 216417, 2537226, 6252205. Closed in the default model.
- CoA + H+ + isobutyrylglycine -> glycine + isobutyryl-CoA in the mitochondria. MAR03750 (EC 2.3.1.13), encoded by GLYAT or GLYATL2 or GLYATL1. PMID 3707752. Closed in the default model.
- CoA + H+ + isovalerylglycine <-> glycine + isovaleryl-CoA in the mitochondria. MAR03771 (EC 2.3.1.13), encoded by GLYAT or GLYATL2 or GLYATL1. PMID 3707752.
- 2-methylbutyryl-CoA + glycine -> 2-methylbutyrylglycine + CoA + H+ in the mitochondria. MAR03782 (EC 2.3.1.13), encoded by GLYAT or GLYATL2 or GLYATL1. PMID 3707752. Closed in the default model.
- CoA + L-2-amino-3-oxobutanoic acid <-> acetyl-CoA + glycine in the mitochondria. MAR03847 (EC 2.3.1.29), encoded by GCAT.
- acetyl-CoA + glycine -> CoA + H+ + Acetyl-Glycine in the mitochondria. Acetylation of Glycine, no gene assigned. PMID 24816252.
- acetyl-CoA + threonine -> CoA + H+ + Acetyl-Threonine in the mitochondria. Acetylation of Threonine, no gene assigned. PMID 24816252. Closed in the default model.
- acetyl-CoA + homoserine -> CoA + H+ + Acetylhomoserine in the mitochondria. Acetylation of Homoserine, no gene assigned. PMID 24816252. Closed in the default model.
- glycine + H+ + succinyl-CoA -> 5-aminolevulinate + CO2 + CoA in the mitochondria. MAR04742 (EC 2.3.1.37), encoded by ALAS1 or ALAS2 or CPNE7. PMID 7592562.
- 5,10-methylene-THF + glycine + H2O -> serine + THF in the mitochondria. MAR04792 (EC 2.1.2.1), encoded by SHMT2. PMID 10762066, 6821365, 8505317. Closed in the default model.
- S-aminomethyldihydrolipoamide + THF -> 5,10-methylene-THF + dihydrolipoamide + H+ + NH3 in the mitochondria. MAR08434 (EC 1.8.1.4, 2.1.2.10), encoded by DLD and GCSH and AMT and GLDC. Closed in the default model.
- H+ + lipoamide + NADH <-> dihydrolipoamide + NAD+ in the mitochondria. MAR06409 (EC 1.8.1.4, 2.1.2.10), encoded by DLD and GCSH and AMT and GLDC. PMID 2643922.
- S-aminomethyldihydrolipoylprotein + THF -> 5,10-methylene-THF + dihydrolipoylprotein + H+ + NH3 in the mitochondria. MAR08436 (EC 1.8.1.4, 2.1.2.10), encoded by DLD and GCSH and AMT and GLDC. Closed in the default model.
- glycine + H+ + lipoamide -> CO2 + S-aminomethyldihydrolipoamide in the mitochondria. MAR08433 (EC 1.8.1.4, 2.1.2.10), encoded by DLD and GCSH and AMT and GLDC. Closed in the default model.
- glycine + H+ + lipoylprotein -> CO2 + S-aminomethyldihydrolipoylprotein in the mitochondria. MAR08435 (EC 1.4.4.2), encoded by DLD and GCSH and AMT and GLDC. Closed in the default model.
- glycine + propanoyl-CoA -> CoA + H+ + Propionyl-Glycine in the mitochondria. Formation of Propionyl-Glycine (EC 2.3.1.13), encoded by GLYAT. Closed in the default model.
- glycine + tiglyl-CoA -> CoA + H+ + Tiglyl Glycine in the mitochondria. Formation of Tiglylglycine (EC 2.3.1.13), encoded by GLYAT. Closed in the default model.
- 3-methylcrotonyl-CoA + FADH2 <-> FAD + isovaleryl-CoA in the mitochondria. MAR03770 (EC 1.3.8.5), encoded by ACADSB.
- FADH2 + methacrylyl-CoA <-> FAD + isobutyryl-CoA in the mitochondria. MAR03752 (EC 1.3.8.5), encoded by ACADSB.
- 3-methylcrotonoylglycine + CoA + H+ -> 3-methylcrotonyl-CoA + glycine in the mitochondria. MAR03772 (EC 2.3.1.13), encoded by GLYAT or GLYATL2 or GLYATL1. PMID 657530, 11406611. Closed in the default model.
- 2-methylbutyryl-CoA + FAD <-> FADH2 + tiglyl-CoA in the mitochondria. MAR03784 (EC 1.3.8.5), encoded by ACADSB.
- H2O + O2 + sarcosine -> formaldehyde + glycine + H2O2 in the peroxisome. MAR03849 (EC 1.5.3.1, 1.5.99.1), encoded by SARDH or PIPOX. Closed in the default model.
- glycine + H2O + O2 -> glyoxalate + H+ + H2O2 + NH3 in the peroxisome. MAR04789 (EC 1.4.3.3), encoded by DAO.
- alanine + glyoxalate -> glycine + pyruvate in the peroxisome. MAR04791 (EC 2.6.1.44), encoded by AGXT. Closed in the default model.
- pyruvate + serine -> alanine + hydroxypyruvate in the peroxisome. MAR04467 (EC 2.6.1.51), encoded by AGXT. Closed in the default model.
- aminoacetone + H2O + O2 -> H+ + H2O2 + methylglyoxal + NH3 in the cytosol. MAR03852 (EC 1.4.3.21), encoded by AOC3. Closed in the default model.
- H+ + methylglyoxal + NADH -> D-lactaldehyde + NAD+ in the cytosol. MAR03856 (EC 1.1.1.79, 1.1.1.81), encoded by GRHPR. Closed in the default model.
- H+ + L-2-amino-3-oxobutanoic acid -> aminoacetone + CO2 in the mitochondria. MAR03860, no gene assigned.
- 2-amino-3-oxoadipate + CoA -> glycine + succinyl-CoA in the mitochondria. MAR03939 (EC 2.3.1.37), encoded by ALAS1 or ALAS2 or CPNE7. PMID 7592562. Closed in the default model.
- H2O + N-acetyl-L-alanine -> acetate + alanine in the cytosol. MAR04199 (EC 3.5.1.14), encoded by ABHD14A-ACY1 or ACY1. PMID 9518469. Closed in the default model.
- ATP + creatine <-> ADP + creatine-phosphate + H+ in the cytosol. MAR04584 (EC 2.7.3.2), encoded by CKM or CKMT2 or CKB or CKMT1A or CKMT1B.
- choline + NAD+ -> betaine_aldehyde + H+ + NADH in the cytosol. MAR04696 (EC 1.1.99.1), encoded by CHDH.
- betaine_aldehyde + H2O + NAD+ -> betaine + 2 H+ + NADH in the cytosol. MAR04697 (EC 1.2.1.8), encoded by ALDH7A1. PMID 10505788, 7646513. Closed in the default model.
- betaine + homocysteine -> dimethylglycine + methionine in the cytosol. MAR04699 (EC 2.1.1.5), encoded by BHMT2 or BHMT. Closed in the default model.
- betaine_aldehyde + H2O + NADP+ -> betaine + 2 H+ + NADPH in the cytosol. MAR04698 (EC 1.2.1.8), encoded by ALDH7A1. PMID 10505788, 7646513.
- alanine + glyoxalate -> glycine + pyruvate in the mitochondria. MAR04788 (EC 2.6.1.44), encoded by AGXT2 or AGXT. Closed in the default model.
- H+ + lipoylprotein + NADH -> dihydrolipoylprotein + NAD+ in the mitochondria. MAR08437 (EC 1.8.1.4, 2.1.2.10), encoded by DLD and GCSH and AMT and GLDC. Closed in the default model.
- dimethylglycine + FAD + H2O -> FADH2 + formaldehyde + sarcosine in the mitochondria. MAR08439 (EC 1.5.8.4), encoded by DMGDH. Closed in the default model.
- choline + FAD -> betaine_aldehyde + FADH2 in the mitochondria. MAR08441 (EC 1.1.99.1), encoded by CHDH. Closed in the default model.
- betaine_aldehyde + H2O + NAD+ -> betaine + 2 H+ + NADH in the mitochondria. MAR08440 (EC 1.2.1.8), encoded by ALDH7A1. Closed in the default model.
- ATP + homoserine -> ADP + H+ + O-phospho-L-homoserine in the cytosol. MAR09718 (EC 2.7.1.39), no gene assigned.
- H2O + O-phospho-L-homoserine -> Pi + threonine in the cytosol. MAR09486 (EC 4.2.3.1), encoded by THNSL1.
- threonine -> acetaldehyde + glycine in the cytosol. MAR04284, no gene assigned. Closed in the default model.
- threonine -> 2-oxobutyrate + H+ + NH3 in the cytosol. MAR04348 (EC 4.3.1.19), encoded by SDS or SDSL. Closed in the default model.
- 2-oxobutyrate + CoA + NAD+ -> CO2 + NADH + propanoyl-CoA in the cytosol. MAR08442 (EC 1.2.7.2), no gene assigned. Closed in the default model.
- 6 ATP + 6 glutamate + THF -> 6 ADP + 6 H+ + 6 Pi + THF-hexaglutamate in the cytosol. MAR05392 (EC 6.3.2.17), encoded by FPGS. PMID 16859665, 2645826, 2695555, 7027025, 7142207.
- 6 H2O + THF-hexaglutamate -> 6 glutamate + THF in the cytosol. MAR05393 (EC 3.4.19.9), encoded by GGH. PMID 12909365, 16859665.
- glyoxalate + H+ + NADPH -> glycolate + NADP+ in the cytosol. MAR07702 (EC 1.1.1.79, 1.1.1.81), encoded by GRHPR. Closed in the default model.
- glycolate + O2 -> glyoxalate + H2O2 in the cytosol. MAR07703 (EC 1.1.3.15), encoded by HAO1 or HAO2. Closed in the default model.

Subsystem: Glycine, serine and threonine metabolism